One subsystem of iCHOv1 (SBRG/bigg_models_data), a genome-scale metabolic model of an organism or community that the file does not name: 106 reactions and 50 genes.

1. fumarylpyruvate hydrolase, EC 3.7.1.20, 3.7.1.5
   H2O + 3-Fumarylpyruvate → H+ + pyruvate + Fumarate  (cytosol)
   Genes: 100766004

2. RE1919
   dopaminium(1+) + pyruvate ⇌ H2O + salsolinol 1-carboxylate  (cytosol)

3. RE1920
   S-Adenosyl-L-methionine + salsolinol 1-carboxylate → H+ + S-Adenosyl-L-homocysteine + salsoline-1-carboxylate  (cytosol)

4. RE1921
   salsolinol 1-carboxylate ⇌ 2 H+ + CO2 + 1,2-dehydrosalsolinol  (cytosol)

5. RE0919
   UDP-alpha-D-glucuronate(3-) + 3',5'-diiodo-L-thyronine → H+ + UDP + 3',5'-diiodo-L-thyronine-beta-D-glucuronoside  (endoplasmic reticulum)
   Genes: (100750340) or (100755423) or (100751325) or (100763430) or (103163585) or (100751798)

6. RE0920
   UDP-alpha-D-glucuronate(3-) + L-thyroxine → H+ + UDP + 3,5,3',5'-tetraiodo-L-thyronine-beta-D-glucuronoside  (endoplasmic reticulum)
   Genes: (100755423) or (100751325) or (100763430) or (100750340) or (103163585) or (100751798)

7. RE0921
   UDP-alpha-D-glucuronate(3-) + 3,3',5' - triiodothyronine → H+ + UDP + 3,3',5'-triiodo-L-thyronine-beta-D-glucuronoside  (endoplasmic reticulum)
   Genes: (100755423) or (100751325) or (100763430) or (100750340) or (103163585) or (100751798)

8. RE0922
   UDP-alpha-D-glucuronate(3-) + 3,3',5-triiodo-L-thyronine → H+ + UDP + 3,5,3'-triiodo-L-thyronine-beta-D-glucuronoside  (endoplasmic reticulum)
   Genes: (100755423) or (100751325) or (100763430) or (100750340) or (103163585) or (100751798)

9. RE0923
   UDP-alpha-D-glucuronate(3-) + 3,3'-diiodo-L-thyronine → H+ + UDP + 3,3'-diiodo-L-thyronine-beta-D-glucuronoside  (endoplasmic reticulum)
   Genes: (100755423) or (100751325) or (100763430) or (100750340) or (103163585) or (100751798)

10. RE0924
   UDP-alpha-D-glucuronate(3-) + 3,5,3',5'-tetraiodothyroacetate → H+ + UDP + 3,5,3',5'-tetraiodothyroacetate-beta-D-glucuronoside  (endoplasmic reticulum)
   Genes: (100755423) or (100751325) or (100763430) or (100750340) or (103163585) or (100751798)

11. RE0925
   UDP-alpha-D-glucuronate(3-) + 3,3',5'-triiodothyroacetate → H+ + UDP + 3,3',5'-triiodothyroacetate-beta-D-glucuronoside  (endoplasmic reticulum)
   Genes: (100755423) or (100751325) or (100763430) or (100750340) or (103163585) or (100751798)

12. RE0927
   UDP-alpha-D-glucuronate(3-) + 3,5,3'-triiodothyroacetate → H+ + UDP + 3,5,3'-triiodothyroacetate-beta-D-glucuronoside  (endoplasmic reticulum)
   Genes: (100755423) or (100751325) or (100763430) or (100750340) or (103163585) or (100751798)

13. RE0928
   UDP-alpha-D-glucuronate(3-) + 3',5'-diiodothyroacetate → H+ + UDP + 3',5'-diiodothyroacetate-beta-D-glucuronoside  (endoplasmic reticulum)
   Genes: (100755423) or (100751325) or (100763430) or (100750340) or (103163585) or (100751798)

14. RE1916
   Reduced glutathione + L-dopaquinone ⇌ 5-S-glutathionyl-L-DOPA  (peroxisome)

15. RE2522
   Reduced glutathione + adrenochrome ⇌ 5-S-glutathionyl-adrenochrome hydroquinone  (peroxisome)

16. RE2523
   Reduced glutathione + noradrenochrome ⇌ 5-S-glutathionyl-noradrenochrome hydroquinone  (peroxisome)

17. RE2524
   Reduced glutathione + L-dopachromate ⇌ 5-S-glutathionyl-dopachrome hydroquinone  (peroxisome)

18. RE2525
   Reduced glutathione + dopaminochrome ⇌ 5-S-glutathionyl-aminochrome reduced  (peroxisome)

19. RE3095
   dopaminium(1+) + Hydrogen peroxide ⇌ 2 H2O + dopamine o-quinone  (lysosome)

20. RE3233
   Hordenine + O2 → H2O + N,N-dimethyldopaminequinone  (Golgi apparatus)
   Genes: 100752294

21. RE3233
   O2 + Hordenine → H2O + N,N-dimethyldopaminequinone  (lysosome)
   Genes: 100752294

22. Tyrosine:dopa oxidase, EC 1.14.18.1
   O2 + 2 L-tyrosine → 2 L-dopa  (cytosol)
   Genes: 100752294

23. Tyrosine:dopa oxidase (dopaquinone producing 2), EC 1.14.18.1
   O2 + 2 L-dopa → 2 H2O + 2 L-dopaquinone  (cytosol)
   Genes: 100752294

24. RE1916
   Reduced glutathione + L-dopaquinone ⇌ 5-S-glutathionyl-L-DOPA  (cytosol)
   Genes: 100750644

25. Dopaquinone isomerase 1
   L-dopaquinone ⇌ H+ + 2-Carboxy-2,3-dihydro-5,6-dihydroxyindole  (cytosol)

26. L-dopachrome isomerase 1
   O2 + 2 2-Carboxy-2,3-dihydro-5,6-dihydroxyindole → 2 H2O + 2 L-dopachromate  (cytosol)

27. RE2524
   Reduced glutathione + L-dopachromate ⇌ 5-S-glutathionyl-dopachrome hydroquinone  (cytosol)
   Genes: 100750644

28. Dopachrome tautomerase, EC 5.3.3.12
   L-dopachromate ⇌ 5,6-dihydroxyindole-2-carboxylate  (cytosol)
   Genes: 100764118

29. Tyrosinase 2
   O2 + 2 5,6-dihydroxyindole-2-carboxylate → 2 H2O + 2 5,6-Indolequinone-2-carboxylic acid  (cytosol)
   Genes: 100774614

30. RE3201
   O2 + 5,6-dihydroxyindole-2-carboxylate → Hydrogen peroxide + 5,6-indolequinone-2-carboxylate  (cytosol)

31. RE1653
   NADPH(-4) + 2 L-dopachromate ⇌ H+ + NADP(-3) + 2 dopachrome o-semiquinone  (cytosol)

32. 3,4-Dihydroxyphenylacetaldehyde:NADP+ oxidoreductase
   NADP(-3) + H2O + 3,4-Dihydroxyphenylacetaldehyde ⇌ 2 H+ + NADPH(-4) + (3,4-dihydroxyphenyl)acetate  (cytosol)
   Genes: (100763332) or (100756470) or (100757371) or (100755596)

33. 3,4-Dihydroxyphenylacetate:amet O-methyltransferase, EC 2.1.1.6
   S-Adenosyl-L-methionine + (3,4-dihydroxyphenyl)acetate → H+ + S-Adenosyl-L-homocysteine + Homovanillate  (cytosol)
   Genes: 100770626

34. 3-Methoxy-4-hydroxyphenylacetaldehyde:NAD+ oxidoreductase, EC 1.2.1.5
   NAD(1-) + H2O + (4-hydroxy-3-methoxyphenyl)acetaldehyde ⇌ 2 H+ + NADH(2-) + Homovanillate  (cytosol)
   Genes: (100768227) or (100763332) or (100756470) or (100757371) or (100755596)

35. 3,4-Dihydroxyphenylethyleneglycol:NAD+ oxidoreductase, EC 1.1.1.1
   H+ + NADH(2-) + 3,4-Dihydroxymandelaldehyde ⇌ NAD(1-) + 3,4-Dihydroxyphenylethyleneglycol  (cytosol)
   Genes: (100760081) or (100767633) or (100767929) or (100759594) or (100767061) or (100759210)

36. 3,4-Dihydroxyphenylacetaldehyde:NAD+ oxidoreductase
   NAD(1-) + H2O + 3,4-Dihydroxyphenylacetaldehyde → 2 H+ + NADH(2-) + (3,4-dihydroxyphenyl)acetate  (cytosol)
   Genes: (100768227) or (100763332) or (100756470) or (100757371) or (100755596)

37. formaldehyde dehydrogenase, EC 1.1.1.284, 1.2.1.1
   NAD(1-) + Reduced glutathione + formaldehyde ⇌ H+ + NADH(2-) + S-formylglutathionate(1-)  (cytosol)
   Genes: 100767929

38. S-Formylglutathione hydralase
   H2O + S-formylglutathionate(1-) → H+ + Formate + Reduced glutathione  (cytosol)
   Genes: 100774799

39. RE2296
   Reduced glutathione + dopamine o-quinone ⇌ 5-S-glutathionyl-dopamine  (cytosol)
   Genes: 100750644

40. RE2522
   Reduced glutathione + adrenochrome ⇌ 5-S-glutathionyl-adrenochrome hydroquinone  (cytosol)
   Genes: 100750644

41. RE2523
   Reduced glutathione + noradrenochrome ⇌ 5-S-glutathionyl-noradrenochrome hydroquinone  (cytosol)
   Genes: 100750644

42. RE2525
   Reduced glutathione + dopaminochrome ⇌ 5-S-glutathionyl-aminochrome reduced  (cytosol)
   Genes: 100750644

43. RE3198
   H+ + NADH(2-) + L-dopachromate ⇌ NAD(1-) + 2-Carboxy-2,3-dihydro-5,6-dihydroxyindole  (cytosol)

44. 3,4-Dihydroxymandelaldehyde:NAD+ oxidoreductase, EC 1.2.1.5
   NAD(1-) + H2O + 3,4-Dihydroxymandelaldehyde → 2 H+ + NADH(2-) + 3,4-dihydroxymandelate  (cytosol)
   Genes: (100763332) or (100755596) or (100756470) or (100757371) or (100768227)

45. 3,4-Dihydroxymandelaldehyde:NADP+ oxidoreductase
   NADP(-3) + H2O + 3,4-Dihydroxymandelaldehyde ⇌ 2 H+ + NADPH(-4) + 3,4-dihydroxymandelate  (cytosol)
   Genes: (100763332) or (100755596) or (100756470) or (100757371)

46. 3-Methoxy-4-hydroxyphenylglycolaldehyde:NADP+ oxidoreductase
   NADP(-3) + H2O + 3-Methoxy-4-hydroxyphenylglycolaldehyde ⇌ 2 H+ + NADPH(-4) + 3-Methoxy-4-hydroxymandelate  (cytosol)
   Genes: (100763332) or (100755596) or (100756470) or (100757371)

47. 4-Hydroxyphenylacetaldehyde:NADP+ oxidoreductase
   NADP(-3) + H2O + (4-hydroxyphenyl)acetaldehyde ⇌ 2 H+ + NADPH(-4) + 4-hydroxyphenylacetate  (cytosol)
   Genes: (100768227) or (100763332) or (100756470) or (100757371) or (100755596)

48. RE2049
   4-hydroxyphenylacetate + Nitrite ⇌ 2 H+ + 4-hydroxy-3-nitrophenylacetate  (cytosol)

49. Hydrogen peroxide synthesis (NADPH dependent), EC 1.6.3.1
   O2 + H+ + NADPH(-4) → Hydrogen peroxide + NADP(-3)  (cytosol)
   Genes: (100764526) or (100774391)

50. RE1651
   H+ + NADPH(-4) + 2 dopaminochrome ⇌ NADP(-3) + 2 aminochrome o-semiquinone  (cytosol)

51. RE2520
   NADPH(-4) + 2 adrenochrome ⇌ H+ + NADP(-3) + 2 adrenochrome o-semiquinone  (cytosol)

52. RE2521
   NADPH(-4) + 2 noradrenochrome ⇌ H+ + NADP(-3) + 2 noradrenochrome o-semiquinone  (cytosol)

53. 3-Methoxy-4-hydroxyphenylglycolaldehyde:NAD+ oxidoreductase, EC 1.2.1.5
   NAD(1-) + H2O + 3-Methoxy-4-hydroxyphenylglycolaldehyde → 2 H+ + NADH(2-) + 3-Methoxy-4-hydroxymandelate  (cytosol)
   Genes: (100768227) or (100763332) or (100756470) or (100757371) or (100755596)

54. 4-Hydroxyphenylacetaldehyde:NAD+ oxidoreductase
   NAD(1-) + H2O + (4-hydroxyphenyl)acetaldehyde → 2 H+ + NADH(2-) + 4-hydroxyphenylacetate  (cytosol)
   Genes: (100768227) or (100763332) or (100756470) or (100757371) or (100755596)

55. 3-Hydroxy-L-tyrosine carboxy-lyase, EC 4.1.1.28
   H+ + L-dopa → CO2 + dopaminium(1+)  (cytosol)
   Genes: 100761742

56. 4-(2-Aminoethyl)-1,2-benzenediol:oxygen oxidoreductase(deaminating)(flavin-containing), EC 1.4.3.21, 1.4.3.4, 1.4.9.2
   O2 + H2O + dopaminium(1+) → Ammonium + Hydrogen peroxide + 3,4-Dihydroxyphenylacetaldehyde  (cytosol)
   Genes: (100762926) or (100771382) or (100762635) or (100759648) or (100760815)

57. RE1927
   dopaminium(1+) + 3,4-Dihydroxyphenylacetaldehyde ⇌ H2O + (R,S)-Norlaudanosoline  (cytosol)

58. Dopamine:amet O-methyltransferase, EC 2.1.1.6
   dopaminium(1+) + S-Adenosyl-L-methionine → H+ + S-Adenosyl-L-homocysteine + 3-Methoxytyramine  (cytosol)
   Genes: 100770626

59. 3-Methoxytyramine:oxygen oxidoreductase (deaminating), EC 1.4.3.4
   O2 + H2O + 3-Methoxytyramine → Ammonium + Hydrogen peroxide + (4-hydroxy-3-methoxyphenyl)acetaldehyde  (cytosol)
   Genes: (100760815) or (100759648)

60. RE1925
   acetaldehyde + 3-Methoxytyramine ⇌ H2O + N-methylsalsolinol  (cytosol)

61. RE3095
   Hydrogen peroxide + dopaminium(1+) ⇌ 2 H2O + dopamine o-quinone  (cytosol)

62. Dopamine Sulfotransferase, EC 2.8.2.1
   3'-Phosphoadenosine 5'-phosphosulfate; (2R,3S,4R,5R)-5-(6-amino-9H-purin-9-yl)-4-hydroxy-2-({[(sulfonatooxy)phosphinato]oxy}methyl)oxolan-3-yl phosphate + dopaminium(1+) → H+ + adenosine 3',5'-bismonophosphate(4-) + dopamine 3-O-sulfate  (cytosol)
   Genes: 100769643

63. dopamine beta-monooxygenase, EC 1.14.17.1
   O2 + L-ascorbate + dopaminium(1+) → H2O + Norepinephrine + dehydroascorbic acid  (cytosol)
   Genes: (100758693) or (100761411)

64. Norepinephrine Sulfotransferase
   3'-Phosphoadenosine 5'-phosphosulfate; (2R,3S,4R,5R)-5-(6-amino-9H-purin-9-yl)-4-hydroxy-2-({[(sulfonatooxy)phosphinato]oxy}methyl)oxolan-3-yl phosphate + Norepinephrine → H+ + adenosine 3',5'-bismonophosphate(4-) + Sulfate derivative of norepinephrine  (cytosol)
   Genes: (100769643) or (100764411) or (100773186)

65. S-Adenosyl-L-methionine:catechol O-methyltransferase, EC 2.1.1.6
   Norepinephrine + S-Adenosyl-L-methionine → H+ + S-Adenosyl-L-homocysteine + L-Normetanephrine  (cytosol)
   Genes: (100770626) or (100762102)

66. monoamine oxidase (L-Normetanephrine), EC 1.4.3.4
   O2 + H2O + L-Normetanephrine → Ammonium + Hydrogen peroxide + 3-Methoxy-4-hydroxyphenylglycolaldehyde  (cytosol)
   Genes: (100760815) or (100759648)

67. 4-[(1R)-2-Amino-1-hydroxyethyl]-1,2-benzenediol:oxygen oxidoreductase(deaminating)(flavin-containing), EC 1.4.3.4
   O2 + H2O + Norepinephrine → Ammonium + Hydrogen peroxide + 3,4-Dihydroxymandelaldehyde  (cytosol)
   Genes: (100760815) or (100759648)

68. noradrenaline N-methyltransferase, EC 2.1.1.28
   Norepinephrine + S-Adenosyl-L-methionine → H+ + S-Adenosyl-L-homocysteine + Adrenaline  (cytosol)
   Genes: 100768410

69. 4-[(1R)-1-Hydroxy-2-(methylamino)ethyl]-1,2-benzenediol:oxygen oxidoreductase(deaminating)(flavin-containing), EC 1.4.3.4
   O2 + H2O + Adrenaline → Hydrogen peroxide + 3,4-Dihydroxymandelaldehyde + methylammonium  (cytosol)
   Genes: (100760815) or (100759648)

70. Methylamine oxidase, EC 1.4.3.21, 1.4.3.6
   O2 + H2O + methylammonium → Ammonium + Hydrogen peroxide + formaldehyde  (cytosol)
   Genes: (100763954) or (100762635) or (100762926) or (100771382)

71. RE2130
   dopaminium(1+) + formaldehyde ⇌ H2O + 6,7-dihydroxy-1,2,3,4-tetrahydroisoquinoline  (cytosol)

72. RE2131
   formaldehyde + Adrenaline ⇌ H+ + H2O + N-methyl-4,6,7-trihydroxy-1,2,3,4-tetrahydroisoquinoline  (cytosol)

73. RE2132
   Norepinephrine + formaldehyde ⇌ H2O + 4,6,7-trihydroxy-1,2,3,4-tetrahydroisoquinoline  (cytosol)

74. S-Adenosyl-L-methionine:catechol O-methyltransferase, EC 2.1.1.6
   S-Adenosyl-L-methionine + Adrenaline → H+ + S-Adenosyl-L-homocysteine + Metanephrine  (cytosol)
   Genes: 100762102

75. RN0013
   Adrenaline → 5 H+ + adrenochrome  (cytosol)

76. RE1918
   dopaminium(1+) + acetaldehyde ⇌ H2O + (-)-Salsolinol  (cytosol)

77. RE1922
   S-Adenosyl-L-methionine + (-)-Salsolinol → H+ + S-Adenosyl-L-homocysteine + (-)-Salsoline  (cytosol)

78. RE1923
   S-Adenosyl-L-methionine + (-)-Salsolinol → H+ + S-Adenosyl-L-homocysteine + N-methylsalsolinol  (cytosol)

79. RE2384
   S-Adenosyl-L-methionine + (-)-Salsolinol → H+ + S-Adenosyl-L-homocysteine + (R)-1,2-dimethyl-5,6-dihydroxy-tetrahydroisoquinoline  (cytosol)

80. RE2122
   S-Adenosyl-L-methionine + L-dopa → H+ + S-Adenosyl-L-homocysteine + 3-O-methyldopa  (cytosol)

81. L-Tyrosine oxidase, EC 1.4.3.2
   O2 + H2O + L-tyrosine → Ammonium + Hydrogen peroxide + 3-(4-hydroxyphenyl)pyruvate  (cytosol)

82. tyrosine transaminase, EC 2.6.1.1, 2.6.1.5, 2.6.1.57
   2-Oxoglutarate + L-tyrosine ⇌ L-glutamate(1-) + 3-(4-hydroxyphenyl)pyruvate  (cytosol)
   Genes: (100762297) or (100750547)

83. 4-Hydroxyphenylpyruvate:oxygen oxidoreductase, EC 1.13.11.27
   O2 + 3-(4-hydroxyphenyl)pyruvate → CO2 + homogentisate  (cytosol)
   Genes: 100768220

84. Homogentisate:oxygen 1,2-oxidoreductase (decyclizing), EC 1.13.11.5
   O2 + homogentisate → H+ + 4-maleylacetoacetate  (cytosol)
   Genes: 100762426

85. maleylacetoacetate isomerase
   4-maleylacetoacetate ⇌ 4-fumarylacetoacetate(2-)  (cytosol)
   Genes: 100764455

86. fumarylacetoacetase, EC 3.7.1.2
   H2O + 4-fumarylacetoacetate(2-) → H+ + acetoacetate + Fumarate  (cytosol)
   Genes: 100757944

87. tyrosine transaminase, mitochondrial
   2-Oxoglutarate + L-tyrosine ⇌ L-glutamate(1-) + 3-(4-hydroxyphenyl)pyruvate  (mitochondrion)
   Genes: (100754678) or (100762838)

88. tyrosine 3-monooxygenase
   O2 + L-tyrosine + 5,6,7,8-tetrahydrobiopterin → L-dopa + 4a-hydroxytetrahydrobiopterin  (cytosol)
   Genes: 100760127

89. L-Tyrosine carboxy-lyase, EC 4.1.1.25, 4.1.1.28
   H+ + L-tyrosine → CO2 + tyraminium  (cytosol)
   Genes: 100761742

90. Tyramine:oxygen oxidoreductase(deaminating)(flavin-containing) (cytosol), EC 1.4.3.21, 1.4.3.22, 1.4.3.4
   O2 + H2O + tyraminium → Ammonium + Hydrogen peroxide + (4-hydroxyphenyl)acetaldehyde  (cytosol)
   Genes: (100760815) or (100759648)

91. Tyramine Sulfotransferase
   3'-Phosphoadenosine 5'-phosphosulfate; (2R,3S,4R,5R)-5-(6-amino-9H-purin-9-yl)-4-hydroxy-2-({[(sulfonatooxy)phosphinato]oxy}methyl)oxolan-3-yl phosphate + tyraminium → H+ + adenosine 3',5'-bismonophosphate(4-) + Tyramine O-sulfate  (cytosol)
   Genes: 100769643

92. RE2124, EC 2.1.1.27
   S-Adenosyl-L-methionine + tyraminium → H+ + S-Adenosyl-L-homocysteine + N-methyltyraminium  (cytosol)

93. RE0918
   H2O + 3'-monoiodo-L-thyronine 4'-O-sulfate ⇌ H+ + sulfate + 3'-monoiodo-L-thyronine  (cytosol)

94. RE0908
   H2O + 3,3'-diiodo-L-thyronine 4'-O-sulfate ⇌ H+ + sulfate + 3,3'-diiodo-L-thyronine  (cytosol)

95. RE0912
   3'-Phosphoadenosine 5'-phosphosulfate; (2R,3S,4R,5R)-5-(6-amino-9H-purin-9-yl)-4-hydroxy-2-({[(sulfonatooxy)phosphinato]oxy}methyl)oxolan-3-yl phosphate + 3,3'-diiodo-L-thyronine → H+ + adenosine 3',5'-bismonophosphate(4-) + 3,3'-diiodo-L-thyronine 4'-O-sulfate  (cytosol)
   Genes: 100773186

96. RE3095
   Hydrogen peroxide + dopaminium(1+) ⇌ 2 H2O + dopamine o-quinone  (peroxisome)

97. RE2296
   Reduced glutathione + dopamine o-quinone ⇌ 5-S-glutathionyl-dopamine  (peroxisome)

98. RE3233
   O2 + Hordenine → H2O + N,N-dimethyldopaminequinone  (cytosol)

99. RE3263
   N,N-dimethyldopaminequinone ⇌ 2 H+ + N,N-dimethylindoliumolate  (cytosol)

100. RN0014
   Norepinephrine → 5 H+ + noradrenochrome  (endoplasmic reticulum)

101. Iodide:hydrogen-peroxide oxidoreductase 2, EC 1.11.1.8
   Iodine + 3-iodo-L-tyrosine → H+ + iodide + 3,5-diiodo-L-tyrosine  (cytosol)
   Genes: 100774668

102. Iodide:hydrogen-peroxide oxidoreductase 3, EC 1.11.1.8
   Hydrogen peroxide + 3-iodo-L-tyrosine + 3,5-diiodo-L-tyrosine → 2 H2O + 3,3',5-triiodo-L-thyronine + 2-aminoacrylic acid  (cytosol)
   Genes: 100774668

103. Triiodothyronine Sulfotransferase, EC 2.8.2.1
   3'-Phosphoadenosine 5'-phosphosulfate; (2R,3S,4R,5R)-5-(6-amino-9H-purin-9-yl)-4-hydroxy-2-({[(sulfonatooxy)phosphinato]oxy}methyl)oxolan-3-yl phosphate + 3,3',5-triiodo-L-thyronine → H+ + adenosine 3',5'-bismonophosphate(4-) + Triiodothyronine sulfate  (cytosol)
   Genes: (100769643) or (100764411)

104. Iodide:hydrogen-peroxide oxidoreductase 4, EC 1.11.1.8
   Hydrogen peroxide + 2 3,5-diiodo-L-tyrosine → 2 H2O + L-thyroxine + 2-aminoacrylic acid  (cytosol)
   Genes: 100774668

105. thyroid peroxidase, EC 1.11.1.8
   Hydrogen peroxide + 2 H+ + 2 iodide → 2 H2O + Iodine  (cytosol)
   Genes: 100774668

106. Iodide:hydrogen-peroxide oxidoreductase, EC 1.11.1.8
   L-tyrosine + Iodine → H+ + iodide + 3-iodo-L-tyrosine  (cytosol)
   Genes: 100774668

Subsystem: TYROSINE METABOLISM